A KEGG organism pathway
Organism: Rickettsia endosymbiont of Culicoides impunctatus (Prokaryotes > Bacteria > Alphaproteobacteria > Rickettsia)
The steps and any description are KEGG's general ones. This genome's genes are matched to them by orthology.
Only part of this genome's gene assignments is listed here.

[Reactions]
UDP-N-acetyl-alpha-D-glucosamine => UDP-N-acetyl-3-(1-carboxyvinyl)-D-glucosamine. Phosphoenolpyruvate + UDP-N-acetyl-alpha-D-glucosamine <=> UDP-N-acetyl-3-(1-carboxyvinyl)-D-glucosamine + Orthophosphate (R00660, EC 2.5.1.7). Catalysed by UDP-N-acetylglucosamine 1-carboxyvinyltransferase: murA (LF885_02490).
UDP-N-acetyl-3-(1-carboxyvinyl)-D-glucosamine => UDP-N-acetylmuramate. UDP-N-acetylmuramate + NAD+ <=> UDP-N-acetyl-3-(1-carboxyvinyl)-D-glucosamine + NADH + H+ (R03191, EC 1.3.1.98). Catalysed by UDP-N-acetylmuramate dehydrogenase: murB (LF885_05175).
UDP-N-acetylmuramate => UDP-N-acetylmuramoyl-L-alanine. ATP + UDP-N-acetylmuramate + L-Alanine <=> ADP + Orthophosphate + UDP-N-acetylmuramoyl-L-alanine (R03193, EC 6.3.2.8). Catalysed by UDP-N-acetylmuramate--alanine ligase: murC (LF885_05180).
UDP-N-acetylmuramoyl-L-alanine => UDP-N-acetylmuramoyl-L-alanyl-D-glutamate. ATP + UDP-N-acetylmuramoyl-L-alanine + D-Glutamate <=> ADP + Orthophosphate + UDP-N-acetylmuramoyl-L-alanyl-D-glutamate (R02783, EC 6.3.2.9). Catalysed by UDP-N-acetylmuramoylalanine--D-glutamate ligase: murD (LF885_01035).
UDPMurNAc(oyl-L-Ala-D-gamma-Glu-L-Lys-D-Ala-D-Ala) + di-trans,poly-cis-Undecaprenyl phosphate => MurAc(oyl-L-Ala-D-gamma-Glu-L-Lys-D-Ala-D-Ala)-diphospho-undecaprenol. UDPMurNAc(oyl-L-Ala-D-gamma-Glu-L-Lys-D-Ala-D-Ala) + di-trans,poly-cis-Undecaprenyl phosphate <=> UMP + MurAc(oyl-L-Ala-D-gamma-Glu-L-Lys-D-Ala-D-Ala)-diphospho-undecaprenol (R05629, EC 2.7.8.13). Catalysed by phospho-N-acetylmuramoyl-pentapeptide-transferase: mraY (LF885_06330).
MurAc(oyl-L-Ala-D-gamma-Glu-L-Lys-D-Ala-D-Ala)-diphospho-undecaprenol => Undecaprenyl-diphospho-N-acetylmuramoyl-(N-acetylglucosamine)-L-alanyl-gamma-D-glutamyl-L-lysyl-D-alanyl-D-alanine. MurAc(oyl-L-Ala-D-gamma-Glu-L-Lys-D-Ala-D-Ala)-diphospho-undecaprenol + UDP-N-acetyl-alpha-D-glucosamine <=> Undecaprenyl-diphospho-N-acetylmuramoyl-(N-acetylglucosamine)-L-alanyl-gamma-D-glutamyl-L-lysyl-D-alanyl-D-alanine + UDP (R05662, EC 2.4.1.227). Catalysed by UDP-N-acetylglucosamine--N-acetylmuramyl-(pentapeptide) pyrophosphoryl-undecaprenol N-acetylglucosamine transferase: murG (LF885_01025).
UDP-N-acetylmuramoyl-L-alanyl-D-glutamate => UDP-N-acetylmuramoyl-L-alanyl-gamma-D-glutamyl-meso-2,6-diaminopimelate. ATP + UDP-N-acetylmuramoyl-L-alanyl-D-glutamate + meso-2,6-Diaminoheptanedioate <=> ADP + Orthophosphate + UDP-N-acetylmuramoyl-L-alanyl-gamma-D-glutamyl-meso-2,6-diaminopimelate (R02788, EC 6.3.2.13). Catalysed by UDP-N-acetylmuramoyl-L-alanyl-D-glutamate--2,6-diaminopimelate ligase: LF885_06340.
UDP-N-acetylmuramoyl-L-alanyl-D-glutamyl-6-carboxy-L-lysyl-D-alanyl-D-alanine + di-trans,poly-cis-Undecaprenyl phosphate => Undecaprenyl-diphospho-N-acetylmuramoyl-L-alanyl-D-glutamyl-meso-2,6-diaminopimeloyl-D-alanyl-D-alanine. UDP-N-acetylmuramoyl-L-alanyl-D-glutamyl-6-carboxy-L-lysyl-D-alanyl-D-alanine + di-trans,poly-cis-Undecaprenyl phosphate <=> UMP + Undecaprenyl-diphospho-N-acetylmuramoyl-L-alanyl-D-glutamyl-meso-2,6-diaminopimeloyl-D-alanyl-D-alanine (R05630, EC 2.7.8.13). Catalysed by phospho-N-acetylmuramoyl-pentapeptide-transferase: mraY.
Undecaprenyl-diphospho-N-acetylmuramoyl-L-alanyl-D-glutamyl-meso-2,6-diaminopimeloyl-D-alanyl-D-alanine => Undecaprenyl-diphospho-N-acetylmuramoyl-(N-acetylglucosamine)-L-alanyl-D-glutamyl-meso-2,6-diaminopimeloyl-D-alanyl-D-alanine. Undecaprenyl-diphospho-N-acetylmuramoyl-L-alanyl-D-glutamyl-meso-2,6-diaminopimeloyl-D-alanyl-D-alanine + UDP-N-acetyl-alpha-D-glucosamine <=> Undecaprenyl-diphospho-N-acetylmuramoyl-(N-acetylglucosamine)-L-alanyl-D-glutamyl-meso-2,6-diaminopimeloyl-D-alanyl-D-alanine + UDP (R05032, EC 2.4.1.227). Catalysed by UDP-N-acetylglucosamine--N-acetylmuramyl-(pentapeptide) pyrophosphoryl-undecaprenol N-acetylglucosamine transferase: murG.
UDP-N-acetyl-3-(1-carboxyvinyl)-D-glucosamine => UDP-N-acetylmuramate. UDP-N-acetylmuramate + NADP+ <=> UDP-N-acetyl-3-(1-carboxyvinyl)-D-glucosamine + NADPH + H+ (R03192, EC 1.3.1.98). Catalysed by UDP-N-acetylmuramate dehydrogenase: murB.
trans,trans-Farnesyl diphosphate => di-trans,poly-cis-Undecaprenyl diphosphate. trans,trans-Farnesyl diphosphate + 8 Isopentenyl diphosphate <=> di-trans,poly-cis-Undecaprenyl diphosphate + 8 Diphosphate (R06447, EC 2.5.1.31). Catalysed by undecaprenyl diphosphate synthase: uppS (LF885_00430).

[Other genes on the map]
ftsW (LF885_01030): peptidoglycan glycosyltransferase [K03588; EC 2.4.99.28]
mrdA (LF885_05815): penicillin-binding protein 2 [K05515; EC 3.4.16.4]
rodA (LF885_02010): peptidoglycan glycosyltransferase [K05837; EC 2.4.99.28]

The pathway described above: Peptidoglycan biosynthesis - Rickettsia endosymbiont of Culicoides impunctatus
KEGG pathway rem00550
Class: Metabolism > Glycan biosynthesis and metabolism
